# RNA degradation - Acinetobacter baumannii ATCC 17978
KEGG pathway acb03018
Organism: Acinetobacter baumannii ATCC 17978 (Prokaryotes > Bacteria > other Gammaproteobacteria > Acinetobacter)
The steps and any description are KEGG's general ones. This genome's genes are matched to them by orthology.
Class: Genetic Information Processing > Folding, sorting and degradation

The correct processing, quality control and turnover of cellular RNA molecules are critical to many aspects in the expression of genetic information. In eukaryotes, two major pathways of mRNA decay exist and both pathways are initiated by poly(A) shortening of the mRNA. In the 5' to 3' pathway, this is followed by decapping which then permits the 5' to 3' exonucleolytic degradation of transcripts. In the 3' to 5' pathway, the exosome, a large multisubunit complex, plays a key role. The exosome exists in archaeal cells, too. In bacteria, endoribonuclease E, a key enzyme involved in RNA decay and processing, organizes a protein complex called degradosome. RNase E or R interacts with the phosphate-dependent exoribonuclease polynucleotide phosphorylase, DEAD-box helicases, and additional factors in the RNA-degrading complex.

## Genes
* A1S_0414: (di)nucleoside polyphosphate hydrolase (Ap5A pyrophosphatase) [K08311; EC 3.6.1.-]
* A1S_0403: ribonuclease E [K08300; EC 3.1.26.12]
* A1S_2260: ATP-dependent RNA helicase (DEAD box) [K03732; EC 5.6.2.7]
* A1S_1898: enolase [K01689; EC 4.2.1.11]
* A1S_0361: polyribonucleotide nucleotidyltransferase [K00962; EC 2.7.7.8]
* A1S_3045: exoribonuclease R [K12573; EC 3.1.13.1]
* A1S_2960: chaperone Hsp70 [K04043]
* A1S_2664: chaperone Hsp60 [K04077; EC 5.6.1.7]
* A1S_3785: hypothetical protein [K03666]
* A1S_0990: polyphosphate kinase [K00937; EC 2.7.4.1]
* A1S_0583: poly(A) polymerase I (PAP) [K00970; EC 2.7.7.19]
